One subsystem of Published model iVS941_fixed, a genome-scale metabolic model of an organism that the file does not name: 1 reaction.
The model file names no subsystems; reactions are grouped by the subsystem or pathway that their identifiers have in BiGG, VMH, KEGG or MetaCyc, so a group may be only a fragment of its pathway.

- S-Adenosyl-L-homocysteine + H2O <=> Adenosine + hcys-L in the cytoplasm. adenosylhomocysteinase, no gene assigned.

Subsystem: Methionine and cysteine metabolism